One subsystem of AGORA2 Escherichia coli 2875000, a genome-scale metabolic model of Escherichia coli 2875000, version 2.01: 6 reactions and 8 genes.

1. Carnityl-CoA dehydratse, EC 4.2.1.149
   L-Carnitinyl-CoA <=> crotonobetainyl-CoA + Water  (cytosol)
   Genes: EC2875000_RS22275 or WP_000004397.1
   MetaNetX MNXR20191

2. 2,3-dihydroxybenzoate adenylate synthase, EC 2.7.7.58
   2,3-Dihydroxybenzoate + ATP + proton => (2,3-Dihydroxybenzoyl)adenylate + Diphosphate  (cytosol)
   Genes: EC2875000_RS19680
   MetaNetX MNXR1543

3. Protein arginine iminohydrolase
   L-Arginyl-Protein + Water + proton <=> Ammonium + Protein L-citrulline  (cytosol)
   Genes: EC2875000_RS20060

4. NADPH protein-disulfide oxidoreductase
   Nicotinamide adenine dinucleotide phosphate + Protein dithiol <=> proton + Nicotinamide adenine dinucleotide phosphate - reduced + Protein disulfide  (cytosol)
   Genes: EC2875000_RS01430
   MetaNetX MNXR7442

5. triphosphoribosyl-dephospho-CoA synthase
   ATP + Dephospho-CoA + proton <=> Adenine + 2-(5-triphosphoribosyl)-3-dephospho-CoA  (cytosol)
   Genes: EC2875000_RS10170 or WP_001295473.1

6. Peptide-methionine thioredoxin-disulfide S-oxidoreductase
   Water + Peptide-L-methionine + Oxidized thioredoxin <=> Peptide-L-methionine (R)-S-oxide + Reduced thioredoxin  (cytosol)
   Genes: EC2875000_RS15310
   MetaNetX MNXR85179

Subsystem: Others